Galactose metabolism in Streptococcus pneumoniae GA13430
Subsystem of AGORA2 Streptococcus pneumoniae GA13430, a genome-scale metabolic model of Streptococcus pneumoniae GA13430, version 2.01. It holds 10 reactions and 13 genes.

- H2O + Lactose 6-phosphate <=> 6-Phospho-D-galactose + D-glucose in the cytosol. 6-phospho-beta-galactosidase (EC 3.2.1.85), no gene assigned.
- H2O + Lactose 6-phosphate <=> 6-Phospho-D-galactose + beta D-glucose in the cytosol. 6-phospho-beta-galactosidase (EC 3.2.1.85), encoded by CN23_RS08445.
- 6-Phospho-D-galactose <=> D-Tagatose 6-phosphate in the cytosol. galactose-6-phosphate isomerase (EC 5.3.1.26), encoded by CN23_RS08480 or CN23_RS08475.
- H2O + Lactose => D-Galactose + D-glucose in the cytosol. b-galactosidase (EC 3.2.1.23), encoded by CN23_RS05935 or CN23_RS03535.
- ATP + D-Galactose => ADP + D-galactopyranose 1-phosphate + H+ in the cytosol. Galactokinase (EC 2.7.1.6), encoded by CN23_RS11775.
- D-galactopyranose 1-phosphate + H+ + UTP <=> Diphosphate + UDP-D-galactose(2-) in the cytosol. Galactose-1-Phosphate Uridylyltransferase (EC 2.7.7.10, 2.7.7.64), encoded by CN23_RS11670 or CN23_RS11770.
- UDPglucose <=> UDP-D-galactose(2-) in the cytosol. UDPglucose 4-Epimerase (EC 5.1.3.2), encoded by CN23_RS11840 or CN23_RS11665 or CN23_RS10550.
- D-galactopyranose 1-phosphate + UDPglucose <=> D-Glucose 1-phosphate + UDP-D-galactose(2-) in the cytosol. UDPglucose-Hexose-1-Phosphate Uridylyltransferase (EC 2.7.7.12), no gene assigned.
- D-Glucose 1-phosphate + H+ + UTP <=> Diphosphate + UDPglucose in the cytosol. UTP-Glucose-1-Phosphate Uridylyltransferase (EC 2.7.7.9), encoded by CN23_RS13260.
- D-Tagatose 1,6-biphosphate <=> Dihydroxyacetone phosphate + Glyceraldehyde 3-phosphate in the cytosol. Tagatose-bisphosphate aldolase (EC 4.1.2.40), encoded by CN23_RS08465.

Genes: CN23_RS08445, CN23_RS08480, CN23_RS08475, CN23_RS11775, CN23_RS11670, CN23_RS11770, CN23_RS13260, CN23_RS05935, CN23_RS03535, CN23_RS08465, CN23_RS11840, CN23_RS11665, CN23_RS10550